Pathway: D-Amino acid metabolism - Chlamydia psittaci 84/55
KEGG pathway cpsb00470
Organism: Chlamydia psittaci 84/55 (Prokaryotes > Bacteria > Chlamydiota > Chlamydia)
The steps and any description are KEGG's general ones. This genome's genes are matched to them by orthology.
Class: Metabolism > Metabolism of other amino acids

Reactions:
  D-Alanine => D-Alanyl-D-alanine. ATP + 2 D-Alanine <=> ADP + Orthophosphate + D-Alanyl-D-alanine (R01150, EC 6.3.2.4). Catalysed by D-alanine-D-alanine ligase: murC (B595_0981).
  D-Glutamate => UDP-N-acetylmuramoyl-L-alanyl-D-glutamate. ATP + UDP-N-acetylmuramoyl-L-alanine + D-Glutamate <=> ADP + Orthophosphate + UDP-N-acetylmuramoyl-L-alanyl-D-glutamate (R02783, EC 6.3.2.9). Catalysed by UDP-N-acetylmuramoylalanine--D-glutamate ligase: murD (B595_0985).
  LL-2,6-Diaminoheptanedioate <=> meso-2,6-Diaminoheptanedioate (R02735, EC 5.1.1.7). Catalysed by diaminopimelate epimerase: dapF (B595_0261).
